Pathway: Biosynthesis of secondary metabolites - Lupinus angustifolius (narrow-leaved blue lupine) (part 3 of 6)
KEGG pathway lang01110
Organism: Lupinus angustifolius (narrow-leaved blue lupine) (Eukaryotes > Plants > Eudicots > Pea family)
The steps and any description are KEGG's general ones. This genome's genes are matched to them by orthology.

## Tyrosine biosynthesis, chorismate => arogenate => tyrosine (module M00040, complete in this genome)
Step 3: L-Arogenate <=> L-Tyrosine. L-Arogenate + NADP+ <=> L-Tyrosine + CO2 + NADPH + H+ (R00733, EC 1.3.1.78). Catalysed by arogenate dehydrogenase (NADP+), plant: 109355921, 109362216.

## Flavonoid biosynthesis, naringenin => pelargonidin (module M00138, complete in this genome)
Step 1: Naringenin <=> Dihydrokaempferol. Naringenin + 2-Oxoglutarate + Oxygen <=> Dihydrokaempferol + Succinate + CO2 (R02444, EC 1.14.11.9). Catalysed by naringenin 3-dioxygenase: 109330585, 109332349, 109359463.
Step 2: Dihydrokaempferol <=> cis-3,4-Leucopelargonidin. cis-3,4-Leucopelargonidin + NADP+ <=> Dihydrokaempferol + NADPH + H+ (R03123, EC 1.1.1.219). Catalysed by bifunctional dihydroflavonol 4-reductase/flavanone 4-reductase: 109343177.
Step 3: cis-3,4-Leucopelargonidin <=> Pelargonidin. cis-3,4-Leucopelargonidin + 2-Oxoglutarate + Oxygen <=> Pelargonidin + Succinate + CO2 + 2 H2O (R04276, EC 1.14.20.4). Catalysed by anthocyanidin synthase: 109332918.

## Cysteine biosynthesis, serine => cysteine (module M00021, complete in this genome)
Step 1: L-Serine <=> O-Acetyl-L-serine. L-Serine + Acetyl-CoA <=> O-Acetyl-L-serine + CoA (R00586, EC 2.3.1.30). Catalysed by serine O-acetyltransferase: 109333631, 109348784, 109350311, 109356372, 109357553, 109357678, 109359968, 109360204.
Step 2: O-Acetyl-L-serine + Hydrogen sulfide <=> L-Cysteine. O-Acetyl-L-serine + Hydrogen sulfide <=> L-Cysteine + Acetate (R00897, EC 2.5.1.47). Catalysed by cysteine synthase: 109335738, 109335741, 109335801, 109340990, 109345777, 109348542, 109349410, 109357763, 109360202; L-3-cyanoalanine synthase/ cysteine synthase: 109338383, 109339915.

## Flavanone biosynthesis, p-coumaroyl-CoA => liquiritigenin (module M00940, complete in this genome)
Step 1: p-Coumaroyl-CoA <=> Isoliquiritigenin. p-Coumaroyl-CoA + 3 Malonyl-CoA + NADPH + H+ <=> Isoliquiritigenin + 4 CoA + 3 CO2 + NADP+ + H2O (R06568, EC 2.3.1.170). Catalysed by chalcone synthase: 109331133, 109331134, 109332844, 109335721, 109337741, 109339338, 109348568, 109355565, 109355884, 109362511; chalcone reductase: 109336518.
Step 2: Isoliquiritigenin <=> Liquiritigenin (R06556, EC 5.5.1.6). Catalysed by chalcone isomerase: 109328700, 109335996, 109343449, 109346509.

## Plastoquinone biosynthesis, homogentisate + solanesyl-PP => plastoquinol (module M00933, complete in this genome)
Step 1: Homogentisate + all-trans-Nonaprenyl diphosphate <=> 2-Methyl-6-solanyl-1,4-benzoquinol. Homogentisate + all-trans-Nonaprenyl diphosphate <=> 2-Methyl-6-solanyl-1,4-benzoquinol + Diphosphate + CO2 (R08782, EC 2.5.1.117). Catalysed by homogentisate solanesyltransferase: 109348270.
Step 2: 2-Methyl-6-solanyl-1,4-benzoquinol <=> Plastoquinol-9. S-Adenosyl-L-methionine + 2-Methyl-6-solanyl-1,4-benzoquinol <=> S-Adenosyl-L-homocysteine + Plastoquinol-9 (R10709, EC 2.1.1.295). Catalysed by MPBQ/MSBQ methyltransferase: 109336117, 109346662.

## Photorespiration (module M00532, partly present)
Step 1: D-Ribulose 1,5-bisphosphate <=> 2-Phosphoglycolate + 3-Phospho-D-glycerate. D-Ribulose 1,5-bisphosphate + Oxygen <=> 3-Phospho-D-glycerate + 2-Phosphoglycolate (R03140, EC 4.1.1.39). Catalysed by ribulose-bisphosphate carboxylase small chain: 109337450, 109347075, 109347417, 109353559, 109354318, 109356052, 109360834.
Step 2: 2-Phosphoglycolate <=> Glycolate. 2-Phosphoglycolate + H2O <=> Glycolate + Orthophosphate (R01334, EC 3.1.3.18). Catalysed by phosphoglycolate phosphatase: 109345474, 109352355.
Step 3: Glycolate + Oxygen <=> Glyoxylate + Hydrogen peroxide (R00475, EC 1.1.3.15). Catalysed by (S)-2-hydroxy-acid oxidase: 109348048, 109349695, 109357293.
Step 4: Hydrogen peroxide <=> Oxygen. 2 Hydrogen peroxide <=> Oxygen + 2 H2O (R00009, EC 1.11.1.6). Catalysed by catalase: 109326586, 109354971.
Step 5: From the product of step 3: Glyoxylate + L-Glutamate <=> 2-Oxoglutarate + Glycine. Glycine + 2-Oxoglutarate <=> Glyoxylate + L-Glutamate (R00372, EC 2.6.1.4, 2.6.1.44). Catalysed by alanine-glyoxylate transaminase / (R)-3-amino-2-methylpropionate-pyruvate transaminase: 109325301, 109328196, 109328971, 109343646, 109359473, 109361536; alanine-glyoxylate transaminase / serine-glyoxylate transaminase / serine-pyruvate transaminase: 109356837, 109358614, 109359618; glutamate--glyoxylate aminotransferase: 109331712, 109333110, 109349171.
* Alternative to step 5: Glyoxylate => Glycine. L-Alanine + Glyoxylate <=> Pyruvate + Glycine (R00369, EC 2.6.1.44). Catalysed by alanine-glyoxylate transaminase / (R)-3-amino-2-methylpropionate-pyruvate transaminase: 109325301, 109328196, 109328971, 109343646, 109359473, 109361536; alanine-glyoxylate transaminase / serine-glyoxylate transaminase / serine-pyruvate transaminase: 109356837, 109358614, 109359618; glutamate--glyoxylate aminotransferase: 109331712, 109333110, 109349171.
Step 6: Glycine <=> L-Serine. 5,10-Methylenetetrahydrofolate + Glycine + H2O <=> Tetrahydrofolate + L-Serine (R00945, EC 2.1.2.1). Catalysed by glycine hydroxymethyltransferase: 109327876, 109328398, 109330197, 109331105, 109333225, 109334475, 109341229, 109344298, 109344575, 109349217, 109350395, 109360987, 109362533.
Step 7: L-Serine + Glyoxylate <=> Hydroxypyruvate + Glycine (R00588, EC 2.6.1.45). Catalysed by alanine-glyoxylate transaminase / serine-glyoxylate transaminase / serine-pyruvate transaminase: 109356837, 109358614, 109359618.
Step 8: Hydroxypyruvate <=> D-Glycerate. D-Glycerate + NAD+ <=> Hydroxypyruvate + NADH + H+ (R01388, EC 1.1.1.29, 1.1.1.81). Catalysed by glycerate dehydrogenase: 109336198, 109346563, 109354512; glyoxylate/hydroxypyruvate reductase: 109350575. Alternatively: D-Glycerate + NADP+ <=> Hydroxypyruvate + NADPH + H+ (R01392, EC 1.1.1.79, 1.1.1.81). Catalysed by glyoxylate/hydroxypyruvate reductase: 109350575; glyoxylate/succinic semialdehyde reductase: 109336899, 109358533, 109359971.
Step 9: D-Glycerate <=> 3-Phospho-D-glycerate. ATP + D-Glycerate <=> ADP + 3-Phospho-D-glycerate (R01514, EC 2.7.1.31). Catalysed by D-glycerate 3-kinase: 109342247, 109342835, 109358577.
Step 10: From the product of step 7: Glycine <=> Ammonia. Glycine + Tetrahydrofolate + NAD+ <=> 5,10-Methylenetetrahydrofolate + Ammonia + CO2 + NADH + H+ (R01221, EC 1.4.1.27). Catalysed by glycine cleavage system P protein (glycine dehydrogenase): 109326669, 109343741, 109343829; dihydrolipoyl dehydrogenase: 109329783, 109356808, 109362509, 109362779; glycine cleavage system T protein (aminomethyltransferase): 109330106, 109334632, 109345342; glycine cleavage system H protein: 109330545, 109333502, 109341397, 109349493, 109349582.

## Siroheme biosynthesis, glutamyl-tRNA => siroheme (module M00846, partly present)
Step 1: L-Glutamyl-tRNA(Glu) <=> (S)-4-Amino-5-oxopentanoate. Reaction R04109 (109331863, 109334429, 109338605), as in step 2 of module M00121.
Step 2: (S)-4-Amino-5-oxopentanoate <=> 5-Aminolevulinate. Reaction R02272 (109327783), as in step 3 of module M00121.
Step 3: 5-Aminolevulinate <=> Porphobilinogen. Reaction R00036 (109326790, 109328190), as in step 4 of module M00121.
Step 4: Porphobilinogen <=> Hydroxymethylbilane. Reaction R00084 (109331744, 109332367), as in step 5 of module M00121.
Step 5: Hydroxymethylbilane <=> Uroporphyrinogen III. Reaction R03165 (109328665), as in step 6 of module M00121.
Step 6: Uroporphyrinogen III <=> Precorrin 2. 2 S-Adenosyl-L-methionine + Uroporphyrinogen III <=> 2 S-Adenosyl-L-homocysteine + Precorrin 2 (R03194, EC 2.1.1.107). Catalysed by uroporphyrin-III C-methyltransferase: 109347929.
Step 7: Precorrin 2 <=> Sirohydrochlorin. Reaction R03947. No gene is listed for this step.
Step 8: Sirohydrochlorin <=> Siroheme. Siroheme + 2 H+ <=> Fe2+ + Sirohydrochlorin (R02864, EC 4.99.1.4). Catalysed by sirohydrochlorin ferrochelatase: 109354671.

## Ornithine-ammonia cycle (module M00978, partly present)
Step 1: Ammonia <=> L-Glutamine. ATP + L-Glutamate + Ammonia <=> ADP + Orthophosphate + L-Glutamine (R00253, EC 6.3.1.2). Catalysed by glutamine synthetase: 109326037, 109330352, 109334513, 109337853, 109343062, 109345133, 109345303, 109357445, 109359153.
Step 2: L-Glutamine <=> Carbamoyl phosphate. 2 ATP + L-Glutamine + HCO3- + H2O <=> 2 ADP + Orthophosphate + L-Glutamate + Carbamoyl phosphate (R00575, EC 6.3.5.5). Catalysed by carbamoyl-phosphate synthase large subunit: 109342738, 109351045, 109358704; carbamoyl-phosphate synthase small subunit: 109358997, 109361616.
Step 3: Carbamoyl phosphate <=> L-Citrulline. Carbamoyl phosphate + L-Ornithine <=> Orthophosphate + L-Citrulline (R01398, EC 2.1.3.3). Catalysed by ornithine carbamoyltransferase: 109347678, 109358808.
Step 4: L-Citrulline <=> N-(L-Arginino)succinate. ATP + L-Citrulline + L-Aspartate <=> AMP + Diphosphate + N-(L-Arginino)succinate (R01954, EC 6.3.4.5). Catalysed by argininosuccinate synthase: 109326288, 109361976, 109362322.
Step 5: N-(L-Arginino)succinate <=> L-Arginine. N-(L-Arginino)succinate <=> Fumarate + L-Arginine (R01086, EC 4.3.2.1). Catalysed by argininosuccinate lyase: 109326757, 109328765.
Step 6: L-Arginine <=> CO2 + Ammonia. Reaction R13308. No gene is listed for this step.

## Pantothenate biosynthesis, valine/L-aspartate => pantothenate (module M00119, partly present)
Step 1: L-Valine <=> 3-Methyl-2-oxobutanoic acid. Reaction R01214 (109330559, 109330814, 109332385, 109333377, 109343839), as in step 5 of module M00019.
Step 2: 3-Methyl-2-oxobutanoic acid <=> 2-Dehydropantoate. 5,10-Methylenetetrahydrofolate + 3-Methyl-2-oxobutanoic acid + H2O <=> Tetrahydrofolate + 2-Dehydropantoate (R01226, EC 2.1.2.11). Catalysed by 3-methyl-2-oxobutanoate hydroxymethyltransferase: 109355823.
Step 3: 2-Dehydropantoate <=> (R)-Pantoate. Reaction R02472. No gene is listed for this step.
Step 4: New starting compound: L-Aspartate <=> beta-Alanine. L-Aspartate <=> beta-Alanine + CO2 (R00489, EC 4.1.1.15). Catalysed by glutamate decarboxylase: 109329984, 109339648, 109343088, 109345149, 109361610.
Step 5: (R)-Pantoate + beta-Alanine <=> Pantothenate. ATP + (R)-Pantoate + beta-Alanine <=> AMP + Diphosphate + Pantothenate (R02473, EC 6.3.2.1). Catalysed by pantoate--beta-alanine ligase: 109361378.

## Trehalose biosynthesis, D-glucose-1P => trehalose (module M00565, partly present)
Step 1: D-Glucose 1-phosphate <=> ADP-glucose. ATP + D-Glucose 1-phosphate <=> Diphosphate + ADP-glucose (R00948, EC 2.7.7.27). Catalysed by glucose-1-phosphate adenylyltransferase: 109326033, 109331993, 109337789, 109342141, 109351496, 109352819, 109355464, 109357848.
Step 2: ADP-glucose <=> Amylose. ADP-glucose + Amylose <=> ADP + Amylose (R02421, EC 2.4.1.21, 2.4.1.242). Catalysed by starch synthase: 109327197, 109328141, 109336343, 109339453, 109341159, 109345334, 109359881; granule-bound starch synthase: 109331786, 109335188, 109338471, 109355844.
Step 3: Amylose <=> Starch (R02110, EC 2.4.1.18). Catalysed by 1,4-alpha-glucan branching enzyme: 109326585, 109334440, 109345891, 109348334.
Step 4: Starch <=> Maltodextrin. Starch + n H2O <=> (n+1) Maltodextrin (R11261, EC 3.2.1.68). Catalysed by isoamylase: 109333048, 109340715.
Step 5: Maltodextrin <=> 1-alpha-D-[(1->4)-alpha-D-Glucosyl](n-1)-alpha-D-glucopyranoside. Reaction R01824. No gene is listed for this step.
Step 6: 1-alpha-D-[(1->4)-alpha-D-Glucosyl](n-1)-alpha-D-glucopyranoside <=> alpha,alpha-Trehalose. Reaction R11256. No gene is listed for this step.

## Mugineic acid biosynthesis, methionine => 3-epihydroxymugineic acid (module M00953, partly present)
Step 1: L-Methionine <=> S-Adenosyl-L-methionine. Reaction R00177 (109326564, 109328355, 109329787, 109331848, 109334279, 109338388, 109347603, 109354331, 109355910, 109359384, 109362178), as in step 1 of module M00368.
Step 2: S-Adenosyl-L-methionine <=> Nicotianamine. 3 S-Adenosyl-L-methionine <=> 3 5'-Methylthioadenosine + Nicotianamine (R00075, EC 2.5.1.43). Catalysed by nicotianamine synthase: 109332192, 109345844, 109353668, 109353704, 109353753, 109354068, 109354808.
Step 3: Nicotianamine <=> 3''-Deamino-3''-oxonicotianamine. Reaction R07277. No gene is listed for this step.
Step 4: 3''-Deamino-3''-oxonicotianamine <=> 2'-Deoxymugineic acid. 2'-Deoxymugineic acid + NAD+ <=> 3''-Deamino-3''-oxonicotianamine + NADH + H+ (R07141, EC 1.1.1.285). Catalysed by 3''-deamino-3''-oxonicotianamine reductase: 109338557, 109338559, 109340075, 109342532. Alternatively: 2'-Deoxymugineic acid + NADP+ <=> 3''-Deamino-3''-oxonicotianamine + NADPH + H+ (R07142, EC 1.1.1.285). Catalysed by 3''-deamino-3''-oxonicotianamine reductase: 109338557, 109338559, 109340075, 109342532.
Step 5: 2'-Deoxymugineic acid <=> Mugineic acid. Reaction R07185. No gene is listed for this step.
Step 6: Mugineic acid <=> 3-Epihydroxymugineic acid. Reaction R07186. No gene is listed for this step.
Step 7: From the product of step 4: 2'-Deoxymugineic acid <=> 3-Epihydroxy-2'-deoxymugineic acid. Reaction R07187. No gene is listed for this step.
Step 8: 3-Epihydroxy-2'-deoxymugineic acid <=> 3-Epihydroxymugineic acid. Reaction R12826. No gene is listed for this step.

## Phenylalanine biosynthesis, chorismate => phenylpyruvate => phenylalanine (module M00024, partly present)
Step 1: Chorismate <=> Prephenate. Reaction R01715 (109335881, 109342621, 109344444, 109347360, 109350747, 109354722), as in step 1 of module M00040.
Step 2: Prephenate <=> Phenylpyruvate. Prephenate <=> Phenylpyruvate + H2O + CO2 (R01373, EC 4.2.1.51, 4.2.1.91). Catalysed by arogenate/prephenate dehydratase: 109342785, 109351138, 109351705, 109355351, 109361522.
Step 3: Phenylpyruvate <=> L-Phenylalanine. L-Phenylalanine + 2-Oxoglutarate <=> Phenylpyruvate + L-Glutamate (R00694, EC 2.6.1.1, 2.6.1.5, 2.6.1.9). Catalysed by aspartate aminotransferase, chloroplastic: 109344435; tyrosine aminotransferase: 109325989, 109353397; histidinol-phosphate aminotransferase: 109325818; aspartate aminotransferase, cytoplasmic: AAT-P1 (109344204); aspartate aminotransferase, mitochondrial: 109325943, 109355154, 109361699; bifunctional aspartate aminotransferase and glutamate/aspartate-prephenate aminotransferase: 109361317, 109362679.

## Melatonin biosynthesis, plants, tryptophan => serotonin => melatonin (module M00936, partly present)
Step 1: L-Tryptophan <=> Tryptamine. L-Tryptophan <=> Tryptamine + CO2 (R00685, EC 4.1.1.105, 4.1.1.28). Catalysed by aromatic-L-amino-acid/L-tryptophan decarboxylase: 109334832, 109355740.
Step 2: Tryptamine <=> Serotonin. Reaction R12659. No gene is listed for this step.
Step 3: Serotonin <=> N-Acetylserotonin. Acetyl-CoA + Serotonin <=> CoA + N-Acetylserotonin (R02911, EC 2.3.1.87). Catalysed by aralkylamine N-acetyltransferase: 109352699, 109355807.
Step 4: N-Acetylserotonin <=> Melatonin. S-Adenosyl-L-methionine + N-Acetylserotonin <=> S-Adenosyl-L-homocysteine + Melatonin (R03130, EC 2.1.1.4). Catalysed by caffeic acid 3-O-methyltransferase / acetylserotonin O-methyltransferase / flavone 3'-O-methyltransferase: 109328338, 109338233, 109343467, 109345737, 109359349, 109359350; acetylserotonin O-methyltransferase, plant: 109327946, 109329918, 109333052, 109334799, 109337167.

## Further reactions
* trans,trans-Farnesyl diphosphate <=> Presqualene diphosphate. 2 trans,trans-Farnesyl diphosphate <=> Diphosphate + Presqualene diphosphate (R00702, EC 2.5.1.21). Catalysed by farnesyl-diphosphate farnesyltransferase: 109325850, 109344046.
* Presqualene diphosphate <=> Squalene. Presqualene diphosphate + NADPH + H+ <=> Diphosphate + Squalene + NADP+ (R02872, EC 2.5.1.21). Catalysed by farnesyl-diphosphate farnesyltransferase: 109325850, 109344046.
* Squalene <=> (S)-2,3-Epoxysqualene. Squalene + Oxygen + [Reduced NADPH---hemoprotein reductase] <=> (S)-2,3-Epoxysqualene + [Oxidized NADPH---hemoprotein reductase] + H2O (R02874, EC 1.14.14.17). Catalysed by squalene monooxygenase: 109332966, 109337353, 109345643, 109358525.
* Lanosterol <=> 4,4-Dimethyl-5alpha-cholesta-8,14,24-trien-3beta-ol. Lanosterol + 3 [Reduced NADPH---hemoprotein reductase] + 3 Oxygen <=> 4,4-Dimethyl-5alpha-cholesta-8,14,24-trien-3beta-ol + Formate + 3 [Oxidized NADPH---hemoprotein reductase] + 4 H2O (R05640, EC 1.14.14.154). Catalysed by sterol 14alpha-demethylase: 109325265, 109354455.
* 4,4-Dimethyl-5alpha-cholesta-8,14,24-trien-3beta-ol <=> 14-Demethyllanosterol. 14-Demethyllanosterol + NADP+ <=> 4,4-Dimethyl-5alpha-cholesta-8,14,24-trien-3beta-ol + NADPH + H+ (R05639, EC 1.3.1.70). Catalysed by Delta14-sterol reductase: 109336634.
* Zymosterol <=> Fecosterol. S-Adenosyl-L-methionine + Zymosterol <=> S-Adenosyl-L-homocysteine + Fecosterol (R04427, EC 2.1.1.41). Catalysed by sterol 24-C-methyltransferase: 109333713, 109346157.
* Isopentenyl phosphate <=> Isopentenyl diphosphate. ATP + Isopentenyl phosphate <=> ADP + Isopentenyl diphosphate (R10093, EC 2.7.4.26). Catalysed by isopentenyl phosphate kinase: 109359013.
* (S)-2,3-Epoxysqualene <=> beta-Amyrin (R06469, EC 5.4.99.39). Catalysed by beta-amyrin synthase: 109339602, 109356963.
* beta-Amyrin <=> Oleanolic acid. beta-Amyrin + 3 Oxygen + 3 [Reduced NADPH---hemoprotein reductase] <=> Oleanolic acid + 3 [Oxidized NADPH---hemoprotein reductase] + 4 H2O (R10924, EC 1.14.14.126). Catalysed by beta-amyrin 28-monooxygenase: 109333199.
* (+)-Pinoresinol <=> Lariciresinol. Lariciresinol + NADP+ <=> (+)-Pinoresinol + NADPH + H+ (R10225, EC 1.23.1.1). Catalysed by pinoresinol/lariciresinol reductase: 109332970, 109349050.
* Lariciresinol <=> Secoisolariciresinol. Secoisolariciresinol + NADP+ <=> Lariciresinol + NADPH + H+ (R10226, EC 1.23.1.2). Catalysed by pinoresinol/lariciresinol reductase: 109332970, 109349050.
* 4-Hydroxybenzoate + all-trans-Polyprenyl diphosphate <=> 4-Hydroxy-3-polyprenylbenzoate. all-trans-Polyprenyl diphosphate + 4-Hydroxybenzoate <=> 4-Hydroxy-3-polyprenylbenzoate + Diphosphate (R05000, EC 2.5.1.39). Catalysed by 4-hydroxybenzoate polyprenyltransferase: 109338854.
* 2-Methoxy-6-all-trans-polyprenyl-1,4-benzoquinol <=> 5-Methoxy-2-methyl-3-(all-trans-polyprenyl)benzene-1,4-diol. S-Adenosyl-L-methionine + 2-Methoxy-6-all-trans-polyprenyl-1,4-benzoquinol <=> S-Adenosyl-L-homocysteine + 5-Methoxy-2-methyl-3-(all-trans-polyprenyl)benzene-1,4-diol (R09737, EC 2.1.1.201). Catalysed by 2-methoxy-6-polyprenyl-1,4-benzoquinol methylase: 109356524.
* 3,4-Dihydroxy-L-phenylalanine <=> 4,5-seco-Dopa. 3,4-Dihydroxy-L-phenylalanine + Oxygen <=> 4,5-seco-Dopa (R08836, EC 1.13.11.-). Catalysed by 4,5-DOPA dioxygenase extradiol: 109329943, 109329944, 109352090, 109352093.
* Indoleglycerol phosphate <=> Indole. Indoleglycerol phosphate <=> Indole + D-Glyceraldehyde 3-phosphate (R02340, EC 4.2.1.20). Catalysed by tryptophan synthase alpha chain: 109357459; tryptophan synthase beta chain: 109334507, 109348531, 109350905; tryptophan synthase beta chain: 109336496.
* Daidzein <=> Formononetin. Daidzein + S-Adenosyl-L-methionine <=> Formononetin + S-Adenosyl-L-homocysteine (R06564, EC 2.1.1.46, 2.1.1.212). Catalysed by 2,7,4'-trihydroxyisoflavanone 4'-O-methyltransferase / isoflavone 4'-O-methyltransferase: 109349376.
* Formononetin <=> 2'-Hydroxyformononetin. Formononetin + [Reduced NADPH---hemoprotein reductase] + Oxygen <=> 2'-Hydroxyformononetin + [Oxidized NADPH---hemoprotein reductase] + H2O (R06560, EC 1.14.14.89, 1.14.14.90). Catalysed by isoflavone/4'-methoxyisoflavone 2'-hydroxylase: 109329825, 109331947, 109334087, 109334259, 109345024, 109352214, 109353350, 109353351, 109353352, 109357642.
* Canthaxanthin <=> Phoenicoxanthin. Canthaxanthin + 2 Reduced ferredoxin + H+ + Oxygen <=> Phoenicoxanthin + 2 Oxidized ferredoxin + H2O (R07568, EC 1.14.15.24). Catalysed by beta-carotene 3-hydroxylase: 109346786, 109352248, 109354081.
* Phoenicoxanthin <=> Astaxanthin. Phoenicoxanthin + 2 Reduced ferredoxin + H+ + Oxygen <=> Astaxanthin + 2 Oxidized ferredoxin + H2O (R07572, EC 1.14.15.24). Catalysed by beta-carotene 3-hydroxylase: 109346786, 109352248, 109354081.
* L-Arogenate <=> L-Phenylalanine. L-Arogenate <=> L-Phenylalanine + H2O + CO2 (R00691, EC 4.2.1.51, 4.2.1.91). Catalysed by arogenate/prephenate dehydratase: 109342785, 109351138, 109351705, 109355351, 109361522.
* L-Glutamate + L-Cysteine => gamma-L-Glutamyl-L-cysteine. ATP + L-Glutamate + L-Cysteine <=> ADP + Orthophosphate + gamma-L-Glutamyl-L-cysteine (R00894, EC 6.3.2.2). Catalysed by glutamate---cysteine ligase: 109331368, 109349964.
* (S)-2,3-Epoxysqualene <=> Lupeol (R06466, EC 5.4.99.41). Catalysed by lupeol synthase: 109344416, 109351963.
* beta-Sitosterol <=> Stigmasterol. beta-Sitosterol + NADPH + H+ + Oxygen <=> Stigmasterol + NADP+ + 2 H2O (R07489, EC 1.14.19.41). Catalysed by sterol 22-desaturase: 109328906, 109329075, 109345270.
* 24-Methylenecholesterol <=> 24-epi-Campesterol. 24-Methylenecholesterol + NADPH + H+ <=> 24-epi-Campesterol + NADP+ (R11096, EC 1.3.1.-). Catalysed by Delta24-sterol reductase: 109325468, 109353190, 109353192.
* 24-epi-Campesterol <=> Brassicasterol. 24-epi-Campesterol + NADPH + H+ + Oxygen <=> Brassicasterol + NADP+ + 2 H2O (R11097, EC 1.14.19.41). Catalysed by sterol 22-desaturase: 109328906, 109329075, 109345270.
* Campest-4-en-3-one <=> 5alpha-Campestan-3-one. Campest-4-en-3-one + NADPH + H+ <=> 5alpha-Campestan-3-one + NADP+ (R07429, EC 1.3.1.22). Catalysed by steroid 5-alpha-reductase: 109360730.
* Campestanol <=> 6-Deoxocathasterone. Campestanol + Oxygen + [Reduced NADPH---hemoprotein reductase] <=> 6-Deoxocathasterone + [Oxidized NADPH---hemoprotein reductase] + H2O (R07454, EC 1.14.14.178). Catalysed by steroid 22S-hydroxylase: 109331920, 109348687; steroid 22S-hydroxylase: 109350644.
* 6-Deoxocathasterone <=> 6-Deoxoteasterone. 6-Deoxocathasterone + Oxygen <=> 6-Deoxoteasterone + H2O (R07448, EC 1.14.-.-). Catalysed by 3-epi-6-deoxocathasterone 23-monooxygenase: 109348710; 3-epi-6-deoxocathasterone 23-monooxygenase: 109358278.
* 6-Deoxoteasterone <=> 3-Dehydro-6-deoxoteasterone. 6-Deoxoteasterone + [Reduced NADPH---hemoprotein reductase] + Oxygen <=> 3-Dehydro-6-deoxoteasterone + [Oxidized NADPH---hemoprotein reductase] + 2 H2O (R12965, EC 1.14.19.79). Catalysed by 3beta,22alpha-dihydroxysteroid 3-dehydrogenase: 109338900, 109345069.
* 6-Oxocampestanol <=> Cathasterone. 6-Oxocampestanol + Oxygen + NADPH <=> Cathasterone + NADP+ + H2O (R07430, EC 1.14.13.-). Catalysed by steroid 22S-hydroxylase: 109331920, 109348687.
* Cathasterone <=> Teasterone. Cathasterone + Oxygen + Reduced acceptor <=> Teasterone + H2O + Acceptor (R07431, EC 1.14.-.-). Catalysed by 3-epi-6-deoxocathasterone 23-monooxygenase: 109348710; 3-epi-6-deoxocathasterone 23-monooxygenase: 109358278.
* Typhasterol <=> Castasterone. Typhasterol + NADPH + H+ + Oxygen <=> Castasterone + NADP+ + H2O (R07470, EC 1.14.-.-). Catalysed by typhasterol/6-deoxotyphasterol 2alpha-hydroxylase: 109340659.
* trans,trans-Farnesyl diphosphate <=> ditrans,polycis-Polyprenyl diphosphate. trans,trans-Farnesyl diphosphate + n Isopentenyl diphosphate <=> ditrans,polycis-Polyprenyl diphosphate + n Diphosphate (R05556, EC 2.5.1.87). Catalysed by ditrans,polycis-polyprenyl diphosphate synthase: 109332123, 109332590, 109340556, 109340602, 109348561, 109350191.
* trans,trans-Farnesyl diphosphate <=> alpha-Farnesene. trans,trans-Farnesyl diphosphate <=> alpha-Farnesene + Diphosphate (R08696, EC 4.2.3.46). Catalysed by alpha-farnesene synthase: 109353649.
* trans,trans-Farnesyl diphosphate <=> S-Farnesyl protein. trans,trans-Farnesyl diphosphate + Protein-cysteine <=> S-Farnesyl protein + Diphosphate (R09844, EC 2.5.1.58). Catalysed by protein farnesyltransferase subunit beta: 109341002, 109341015; protein farnesyltransferase/geranylgeranyltransferase type-1 subunit alpha: 109342939.
* S-Farnesyl protein <=> Protein C-terminal S-farnesyl-L-cysteine. S-Farnesyl protein + H2O <=> Protein C-terminal S-farnesyl-L-cysteine + Peptide (R09845, EC 3.4.24.84). Catalysed by STE24 endopeptidase: 109330958; intramembrane prenyl-peptidase: 109338667.
* Protein C-terminal S-farnesyl-L-cysteine <=> Protein C-terminal S-farnesyl-L-cysteine methyl ester. S-Adenosyl-L-methionine + Protein C-terminal S-farnesyl-L-cysteine <=> S-Adenosyl-L-homocysteine + Protein C-terminal S-farnesyl-L-cysteine methyl ester (R04496, EC 2.1.1.100). Catalysed by protein-S-isoprenylcysteine O-methyltransferase: 109338560, 109339638.
* Farnesylcysteine <=> 2-trans,6-trans-Farnesal. Farnesylcysteine + Oxygen + H2O <=> 2-trans,6-trans-Farnesal + L-Cysteine + Hydrogen peroxide (R09562, EC 1.8.3.5, 1.8.3.6). Catalysed by prenylcysteine oxidase / farnesylcysteine lyase: 109339143.
* Protein C-terminal S-farnesyl-L-cysteine <=> Protein C-terminal S-farnesyl-L-cysteine methyl ester. Protein C-terminal S-farnesyl-L-cysteine + Methanol <=> Protein C-terminal S-farnesyl-L-cysteine methyl ester + H2O (R09846, EC 3.1.1.-). Catalysed by prenylcysteine alpha-carboxyl methylesterase: 109332767, 109334966, 109334967, 109350230, 109353349.
* Lanosterol <=> 4,4-Dimethyl-5alpha-cholesta-8,14,24-trien-3beta-ol. Lanosterol + 6 Reduced ferredoxin + 6 H+ + 3 Oxygen <=> 4,4-Dimethyl-5alpha-cholesta-8,14,24-trien-3beta-ol + Formate + 6 Oxidized ferredoxin + 4 H2O (R12323, EC 1.14.15.36). Catalysed by sterol 14alpha-demethylase: 109325265, 109354455.
* Zymosterol <=> 5alpha-Cholest-8-en-3beta-ol. Zymosterol + NADPH + H+ <=> 5alpha-Cholest-8-en-3beta-ol + NADP+ (R07498, EC 1.3.1.72). Catalysed by Delta24-sterol reductase: 109325468, 109353190, 109353192.
* Acyl-carrier protein + Malonyl-CoA <=> Malonyl-[acyl-carrier protein]. Malonyl-CoA + Acyl-carrier protein <=> CoA + Malonyl-[acyl-carrier protein] (R01626, EC 2.3.1.39). Catalysed by [acyl-carrier-protein] S-malonyltransferase: 109330192, 109330338, 109344977.
* Acetyl-CoA + Oxaloacetate <=> Citrate. ATP + Citrate + CoA <=> ADP + Orthophosphate + Acetyl-CoA + Oxaloacetate (R00352, EC 2.3.3.8). Catalysed by ATP citrate (pro-S)-lyase: 109328946, 109329767, 109331456, 109333252, 109334173, 109334821, 109345545, 109349181.
* Acetyl-CoA <=> Malonyl-CoA. ATP + Acetyl-CoA + HCO3- <=> ADP + Orthophosphate + Malonyl-CoA (R00742, EC 6.4.1.2). Catalysed by acetyl-CoA carboxylase, biotin carboxylase subunit: 109331783, 109349875; acetyl-CoA carboxylase carboxyl transferase subunit alpha: 109325212, 109352622, 109360729; acetyl-CoA carboxylase biotin carboxyl carrier protein: 109340925, 109346928, 109347375, 109354732; acetyl-CoA carboxylase / biotin carboxylase 1: 109326603, 109327982.
* Acetaldehyde <=> Acetate. Acetaldehyde + NAD+ + H2O <=> Acetate + NADH + H+ (R00710, EC 1.2.1.3). Catalysed by aldehyde dehydrogenase (NAD+): 109327179, 109327180, 109331610, 109332944, 109333428, 109337765, 109343374, 109350163, 109351565, 109357703, 109360260, 109362731; aldehyde dehydrogenase family 7 member A1: 109326919.
* Acetate <=> Acetyl-CoA. ATP + Acetate + CoA <=> AMP + Diphosphate + Acetyl-CoA (R00235, EC 6.2.1.1). Catalysed by acetyl-CoA synthetase: 109335386, 109340881, 109340884; acetate/butyrate---CoA ligase: 109330118, 109363067.
* Propanoyl-CoA + Acetyl-CoA <=> 2-Methylacetoacetyl-CoA. Propanoyl-CoA + Acetyl-CoA <=> CoA + 2-Methylacetoacetyl-CoA (R00927, EC 2.3.1.16). Catalysed by acetyl-CoA acyltransferase 1: 109336314, 109338708, 109339747, 109351610, 109362222.
* cis-beta-D-Glucosyl-2-hydroxycinnamate <=> cis-2-Hydroxycinnamate. cis-beta-D-Glucosyl-2-hydroxycinnamate + H2O <=> cis-2-Hydroxycinnamate + D-Glucose (R04998, EC 3.2.1.21). Catalysed by beta-glucosidase: 109325810, 109325961, 109333250, 109340022, 109349529, 109351302, 109351547, 109352044, 109355429, 109355432, 109356901, 109357626; beta-glucosidase: 109330295, 109334662, 109335846, 109335847, 109337560, 109338466, 109354794; beta-glucosidase: 109334162, 109334164, 109352899, 109358694.
* trans-Cinnamate <=> Cinnamoyl-CoA. ATP + trans-Cinnamate + CoA <=> AMP + Diphosphate + Cinnamoyl-CoA (R02255, EC 6.2.1.12). Catalysed by 4-coumarate--CoA ligase: 109328510, 109331675, 109335030, 109342759, 109346995, 109346999, 109347438, 109348566, 109350308, 109351400, 109351401, 109355308, 109355450, 109362706.
* Cinnamoyl-CoA <=> p-Coumaroyl-CoA. Cinnamoyl-CoA + [Reduced NADPH---hemoprotein reductase] + Oxygen <=> p-Coumaroyl-CoA + [Oxidized NADPH---hemoprotein reductase] + H2O (R08815, EC 1.14.14.91). Catalysed by trans-cinnamate 4-monooxygenase: 109330369, 109339369, 109354385.
* p-Coumaroyl-CoA <=> p-Coumaroyl quinic acid. p-Coumaroyl-CoA + Quinate <=> CoA + p-Coumaroyl quinic acid (R07432, EC 2.3.1.133). Catalysed by shikimate O-hydroxycinnamoyltransferase: 109325045, 109338515, 109343936, 109344144, 109353916, 109355753, 109357170.
* p-Coumaroyl quinic acid <=> Chlorogenate. p-Coumaroyl quinic acid + [Reduced NADPH---hemoprotein reductase] + Oxygen <=> Chlorogenate + [Oxidized NADPH---hemoprotein reductase] + H2O (R04342, EC 1.14.14.96). Catalysed by 5-O-(4-coumaroyl)-D-quinate 3'-monooxygenase: 109326958.
* Caffeoyl-CoA <=> Chlorogenate. Caffeoyl-CoA + Quinate <=> CoA + Chlorogenate (R01945, EC 2.3.1.133). Catalysed by shikimate O-hydroxycinnamoyltransferase: 109325045, 109338515, 109343936, 109344144, 109353916, 109355753, 109357170.
* Caffeoyl-CoA <=> Eriodictyol chalcone. Caffeoyl-CoA + 3 Malonyl-CoA <=> Eriodictyol chalcone + 4 CoA + 3 CO2 (R07988, EC 2.3.1.74). Catalysed by chalcone synthase: 109331133, 109331134, 109332844, 109335721, 109337741, 109339338, 109348568, 109355565, 109355884, 109362511.
* Very-long-chain acyl-CoA + Malonyl-CoA <=> Very-long-chain 3-oxoacyl-CoA. Very-long-chain acyl-CoA + Malonyl-CoA <=> Very-long-chain 3-oxoacyl-CoA + CO2 + CoA (R10825, EC 2.3.1.199). Catalysed by 3-ketoacyl-CoA synthase: 109325395, 109326210, 109328291, 109328470, 109329068, 109329842, 109334666, 109335686, 109335995, 109336347, 109336443, 109337696, 109339478, 109339480, 109339818, 109341613, 109341784, 109342727, 109343714, 109344440, 109345000, 109345251, 109346170, 109346342, 109346508, 109354483, 109354836, 109355360, 109355458, 109357628, 109359248, 109359797, 109362627.
* Malonyl-CoA <=> Dodecanoyl-[acyl-carrier protein]. Malonyl-CoA + Acetyl-CoA <=> Dodecanoyl-[acyl-carrier protein] (R11671). Catalysed by 3-oxoacyl-[acyl-carrier protein] reductase: 109339670, 109340998, 109344137, 109347471, 109358842; enoyl-[acyl-carrier protein] reductase I: 109352518, 109353180, 109355527; [acyl-carrier-protein] S-malonyltransferase: 109330192, 109330338, 109344977.
* 4-Hydroxybenzoate + all-trans-Nonaprenyl diphosphate <=> 3-Nonaprenyl-4-hydroxybenzoate. all-trans-Nonaprenyl diphosphate + 4-Hydroxybenzoate <=> Diphosphate + 3-Nonaprenyl-4-hydroxybenzoate (R07273, EC 2.5.1.39). Catalysed by 4-hydroxybenzoate polyprenyltransferase: 109338854.
* (9Z,12Z,15Z)-Octadecatrienoic acid <=> 9(S)-HPOT. (9Z,12Z,15Z)-Octadecatrienoic acid + Oxygen <=> 9(S)-HPOT (R07864, EC 1.13.11.12). Catalysed by lipoxygenase: 109325809, 109332787, 109334380, 109340657, 109351540, 109351541, 109351988, 109359905, 109363322.
* 9(S)-HPOT <=> 9,10-EOT. 9(S)-HPOT <=> 9,10-EOT + H2O (R07865, EC 4.2.1.92). Catalysed by hydroperoxide dehydratase: 109327498, 109343925, 109351522, 109358663, 109361377.
* 9(S)-HPOT <=> 3,6-Nonadienal + 9-Oxononanoic acid. 9(S)-HPOT <=> 9-Oxononanoic acid + 3,6-Nonadienal (R07868). Catalysed by hydroperoxide lyase: 109358329.
* (9Z,12Z,15Z)-Octadecatrienoic acid <=> 2(R)-HPOT. (9Z,12Z,15Z)-Octadecatrienoic acid + Oxygen <=> 2(R)-HPOT (R12775, EC 1.13.11.92). Catalysed by fatty acid alpha-dioxygenase: 109330607, 109336245, 109347296.
* 13(S)-HPOT <=> 3-Hexenal + 12-Oxo-9(Z)-dodecenoic acid. 13(S)-HPOT <=> 12-Oxo-9(Z)-dodecenoic acid + 3-Hexenal (R07870). Catalysed by hydroperoxide lyase: 109358329.
* 3-Hexenal <=> 3-Hexenol. 3-Hexenal + NADH + H+ <=> 3-Hexenol + NAD+ (R10783, EC 1.1.1.1). Catalysed by alcohol dehydrogenase class-P: 109326489, 109326490, 109326491, 109328454, 109328455, 109332641, 109337819, 109337825, 109344336.
* Mandelonitrile <=> Hydrogen cyanide. Mandelonitrile <=> Hydrogen cyanide + Benzaldehyde (R01767, EC 4.1.2.10). Catalysed by (R)-mandelonitrile lyase: 109356592.
* L-Cysteine + Hydrogen cyanide <=> 3-Cyano-L-alanine. L-Cysteine + Hydrogen cyanide <=> Hydrogen sulfide + 3-Cyano-L-alanine (R03524, EC 4.4.1.9). Catalysed by L-3-cyanoalanine synthase/ cysteine synthase: 109338383, 109339915.
